One subsystem of output_pathwaytools_HS (PaulineGHG/aucomana), a genome-scale metabolic model of an organism or community that the file does not name: 21 reactions and 25 genes.

1. alanyl-tRNA synthetase
   a tRNAAla + ATP + L-alanine => an L-alanyl-[tRNAAla] + diphosphate + AMP  (cytosol)
   Genes: CP000802_1_2824

2. arginyl-tRNA synthetase
   a tRNAArg + L-arginine + ATP => an L-arginyl-[tRNAArg] + diphosphate + AMP  (cytosol)
   Genes: CP000802_1_1965

3. asparagine tRNA synthetase
   tRNAAsn + ATP + L-asparagine => an L-asparaginyl-[tRNAAsn] + diphosphate + AMP  (cytosol)
   Genes: CP000802_1_1034

4. aspartyl-tRNA synthetase
   ATP + tRNAasp + L-aspartate => an L-aspartyl-[tRNAasp] + diphosphate + AMP  (cytosol)
   Genes: CP000802_1_1953

5. cysteinyl tRNA synthetase
   a tRNACys + ATP + L-cysteine => an L-cysteinyl-[tRNACys] + diphosphate + AMP  (cytosol)
   Genes: CP000802_1_0601

6. glutamyl-tRNA synthetase
   ATP + a tRNAglu + L-glutamate => an L-glutamyl-[tRNAGlu] + diphosphate + AMP  (cytosol)
   Genes: CP000802_1_2526

7. glutaminyl-tRNA synthetase
   a tRNAGln + ATP + L-glutamine => an L-glutaminyl-[tRNAGln] + diphosphate + AMP  (cytosol)
   Genes: CP000802_1_0724

8. glycyl-tRNA synthetase
   a tRNAGly + glycine + ATP => a glycyl-[tRNAGly] + diphosphate + AMP  (cytosol)
   Genes: (CP000802_1_3764) or (CP000802_1_3765)

9. histidyl-tRNA synthetase
   a tRNAHis + ATP + L-histidine => an L-histidyl-[tRNAHis] + diphosphate + AMP  (cytosol)
   Genes: CP000802_1_2651

10. isoleucyl-tRNA synthetase
   a tRNAIle + L-isoleucine + ATP => an L-isoleucyl-[tRNAIle] + diphosphate + AMP  (cytosol)
   Genes: CP000802_1_0028

11. leucyl-tRNA synthetase
   a tRNALeu + ATP + L-leucine => an L-leucyl-[tRNALeu] + diphosphate + AMP  (cytosol)
   Genes: CP000802_1_0693

12. lysyl-tRNA synthetase
   L-lysine + ATP + a tRNALys => an L-lysyl-[tRNALys] + diphosphate + AMP  (cytosol)
   Genes: (CP000802_1_3044) or (CP000802_1_4369) or (CP000802_1_4398)

13. putative methionyl-tRNA synthetase, beta subunit
   elongator tRNAMet + ATP + L-methionine => an L-methionyl-[elongator tRNAMet] + diphosphate + AMP  (cytosol)
   Genes: (CP000802_1_3254) or (CP000802_1_2239)

14. phenylalanyl-tRNA synthetase
   ATP + a tRNAPhe + L-phenylalanine => an L-phenylalanyl-[tRNAPhe] + diphosphate + AMP  (cytosol)
   Genes: (CP000802_1_1787) or (CP000802_1_1786)

15. prolyl-tRNA synthetase
   a tRNAPro + L-proline + ATP => an L-prolyl-[tRNAPro] + diphosphate + AMP  (cytosol)
   Genes: CP000802_1_0199

16. putative methionyl-tRNA synthetase, beta subunit
   initiator tRNAMet + L-methionine + ATP => an L-methionyl-[initiator tRNAMet] + diphosphate + AMP  (cytosol)
   Genes: (CP000802_1_3254) or (CP000802_1_2239)

17. seryl-tRNA synthetase
   a tRNAser + L-serine + ATP => an L-seryl-[tRNAser] + diphosphate + AMP  (cytosol)
   Genes: CP000802_1_0995

18. threonyl-tRNA synthetase
   a tRNAThr + L-threonine + ATP => an L-threonyl-[tRNAThr] + diphosphate + AMP  (cytosol)
   Genes: CP000802_1_1793

19. tryptophanyl-tRNA synthetase
   a tRNATrp + ATP + L-tryptophan => AMP + diphosphate + an L-tryptophanyl-[tRNATrp]  (cytosol)
   Genes: CP000802_1_3582

20. tyrosyl-tRNA synthetase
   a tRNATyr + L-tyrosine + ATP => an L-tyrosyl-[tRNATyr] + diphosphate + AMP  (cytosol)
   Genes: CP000802_1_1705

21. valyl-tRNA synthetase
   a tRNAVal + L-valine + ATP => an L-valyl-[tRNAVal] + diphosphate + AMP  (cytosol)
   Genes: CP000802_1_4513

Subsystem: tRNA charging